Terpenoid backbone biosynthesis in Escherichia coli P0301904 3
Subsystem of AGORA2 Escherichia coli P0301904 3, a genome-scale metabolic model of Escherichia coli P0301904 3, version 2.01. It holds 16 reactions and 9 genes.

- Glyceraldehyde 3-phosphate + H+ + Pyruvate → CO2 + 1-deoxy-D-xylulose 5-phosphate in the cytosol. 1-deoxy-D-xylulose 5-phosphate synthase (EC 4.1.3.37), encoded by 1125647.3.624.peg.
- 1-deoxy-D-xylulose 5-phosphate + H+ + NADPH ⇌ 2-C-methyl-D-erythritol 4-phosphate + NADP+ in the cytosol. 1-deoxy-D-xylulose reductoisomerase, reversible (EC 1.1.1.267), encoded by ECP03019043_RS21890.
- 2-C-methyl-D-erythritol 4-phosphate + CTP + H+ → 4-(cytidine 5-diphospho)-2-C-methyl-D-erythritol + Diphosphate in the cytosol. 2-C-methyl-D-erythritol 4-phosphate cytidylyltransferase (EC 2.7.7.60), encoded by ECP03019043_RS08915.
- 4-(cytidine 5-diphospho)-2-C-methyl-D-erythritol + ATP → 2-phospho-4-(cytidine 5-diphospho)-2-C-methyl-D-erythritol + ADP + H+ in the cytosol. 4-(cytidine 5-diphospho)-2-C-methyl-D-erythritol kinase (EC 2.7.1.148), encoded by ECP03019043_RS16505.
- 2-phospho-4-(cytidine 5-diphospho)-2-C-methyl-D-erythritol → 2-C-methyl-D-erythritol 2,4-cyclodiphosphate + CMP in the cytosol. 2-C-methyl-D-erythritol 2,4-cyclodiphosphate synthase (EC 4.6.1.12), encoded by ECP03019043_RS08920.
- 2-C-methyl-D-erythritol 2,4-cyclodiphosphate + NADH → 1-hydroxy-2-methyl-2-(E)-butenyl 4-diphosphate + H2O + NAD+ in the cytosol. 2C-methyl-D-erythritol 2,4 cyclodiphosphate dehydratase (EC 1.17.7.1), encoded by ECP03019043_RS10265.
- 1-hydroxy-2-methyl-2-(E)-butenyl 4-diphosphate + H+ + NADH → Dimethylallyl diphosphate + H2O + NAD+ in the cytosol. 1-hydroxy-2-methyl-2-(E)-butenyl 4-diphosphate reductase (dmpp) (EC 1.17.1.2), encoded by ECP03019043_RS22585.
- 1-hydroxy-2-methyl-2-(E)-butenyl 4-diphosphate + H+ + NADPH ⇌ Dimethylallyl diphosphate + H2O + NADP+ in the cytosol. 4-hydroxy-3-methylbut-2-enyl diphosphate reductase (NADP), reversible (EC 1.17.1.2), encoded by ECP03019043_RS22585.
- 1-hydroxy-2-methyl-2-(E)-butenyl 4-diphosphate + H+ + NADH → H2O + Isopentenyl diphosphate + NAD+ in the cytosol. 1-hydroxy-2-methyl-2-(E)-butenyl 4-diphosphate reductase (ipdp) (EC 1.17.1.2), encoded by ECP03019043_RS22585.
- 2-trans,6-trans,10-trans-geranylgeranyl diphosphate(3-) + Isopentenyl diphosphate → all-trans-Pentaprenyl diphosphate + Diphosphate in the cytosol. geranylgeranyltranstransferase (EC 2.5.1.81), encoded by ECP03019043_RS06275.
- Isopentenyl diphosphate + all-trans-Pentaprenyl diphosphate → all-trans-Hexaprenyl diphosphate + Diphosphate in the cytosol. trans-pentaprenyltranstransferase (EC 2.5.1.90), encoded by ECP03019043_RS06275.
- all-trans-Hexaprenyl diphosphate + Isopentenyl diphosphate → all-trans-Heptaprenyl diphosphate + Diphosphate in the cytosol. trans-hexaprenyltranstransferase (EC 2.5.1.30), encoded by ECP03019043_RS06275.
- all-trans-Heptaprenyl diphosphate + Isopentenyl diphosphate → all-trans-Octaprenyl diphosphate + Diphosphate in the cytosol. all-trans-Heptaprenyltransferase (EC 2.5.1.90), encoded by ECP03019043_RS06275.
- Farnesyl diphosphate + 4 Isopentenyl diphosphate → all-trans-Heptaprenyl diphosphate + 4 Diphosphate in the cytosol. prenyl transferase (EC 2.5.1.30), no gene assigned.
- 1-hydroxy-2-methyl-2-(E)-butenyl 4-diphosphate + H+ + NADPH → H2O + Isopentenyl diphosphate + NADP+ in the cytosol. isopentenyl-diphosphateNAD(P)+ oxidoreductase (EC 1.17.1.2), encoded by ECP03019043_RS22585.
- 4-hydroxybenzoate + all-trans-Nonaprenyl diphosphate; solanesyl diphosphate ⇌ Nonaprenyl-4-hydroxybenzoate + Diphosphate in the cytosol. solanesyl-diphosphate:4-hydroxybenzoate nonaprenyltransferase, encoded by ECP03019043_RS02075.